De Novo Triacylglycerol Biosynthesis TG(18:1(11Z)/18:3(9Z,12Z,15Z)/20:3(5Z,8Z,11Z)) (SMP0086213, PW087232)

Organism: Caenorhabditis elegans
Category: Metabolic

Reactions and transport:
1. NADH + Dihydroxyacetone phosphate + Hydrogen Ion => NAD + Glycerol 3-phosphate; catalyst: Glycerol-3-phosphate dehydrogenase [NAD(+)], cytoplasmic (gpdh-2)
2. Glycerol 3-phosphate + cis-Vaccenoyl-CoA => Coenzyme A + LPA(18:1(11Z)/0:0); catalyst: Probable glycerol-3-phosphate acyltransferase, mitochondrial (acl-6)
3. Transport: LPA(18:1(11Z)/0:0) [Mitochondrial Outer Membrane] => LPA(18:1(11Z)/0:0) [Endoplasmic Reticulum Membrane]
4. alpha-Linolenoyl-CoA + LPA(18:1(11Z)/0:0) => Coenzyme A + PA(18:1(11Z)/18:3(9Z,12Z,15Z)); catalyst: Putative 1-acyl-sn-glycerol-3-phosphate acyltransferase acl-1 (acl-1)
5. Water + PA(18:1(11Z)/18:3(9Z,12Z,15Z)) => DG(18:1(11Z)/18:3(9Z,12Z,15Z)/0:0) + Phosphate; catalyst: LiPIN (Mammalian lipodystrophy associated) homolog (lpin-1)
6. DG(18:1(11Z)/18:3(9Z,12Z,15Z)/0:0) + Meadoyl-CoA => Coenzyme A + TG(18:1(11Z)/18:3(9Z,12Z,15Z)/20:3(5Z,8Z,11Z)); catalyst: O-acyltransferase (mboa-2)

Linked pathways:
Glycolysis via Dihydroxyacetone phosphate

Proteins:
Probable glycerol-3-phosphate dehydrogenase 2 (gpdh-2, P34517); O-acyltransferase (mboa-2, Q9NCE1); LiPIN (Mammalian lipodystrophy associated) homolog (lpin-1, Q9XXT5); Putative 1-acyl-sn-glycerol-3-phosphate acyltransferase acl-1 (acl-1, Q93841); Probable glycerol-3-phosphate acyltransferase, mitochondrial (acl-6, Q22949)

Metabolites:
Coenzyme A; DG(18:1(11Z)/18:3(9Z,12Z,15Z)/0:0); Dihydroxyacetone phosphate; Glycerol 3-phosphate; Hydrogen Ion; LPA(18:1(11Z)/0:0); Meadoyl-CoA; NAD; NADH; PA(18:1(11Z)/18:3(9Z,12Z,15Z)); Phosphate; TG(18:1(11Z)/18:3(9Z,12Z,15Z)/20:3(5Z,8Z,11Z)); Water; alpha-Linolenoyl-CoA; cis-Vaccenoyl-CoA

Summary:
A triglyceride (TG, triacylglycerol, TAG, or triacylglyceride) is an ester derived from glycerol and three fatty acids. Triglycerides are the main constituents of body fat in humans and other animals, as well as vegetable fat (Wikipedia). De novo biosynthesis of triglycerides is also known as the phosphatidic acid pathway. All membrane-localized enzymes are coloured dark green in the image. First, dihydroxyacetone phosphate (or glycerone phosphate) from glycolysis is used by the cytoplasmic enzyme glycerol-3-phosphate dehydrogenase [NAD(+)] to synthesize sn-glycerol 3-phosphate. Second, the mitochondrial outer membrane enzyme glycerol-3-phosphate acyltransferase esterifies an acyl-group to the sn-1 position of sn-glycerol 3-phosphate to form 1-acyl-sn-glycerol 3-phosphate (lysophosphatidic acid or LPA). The next three steps are localized to the endoplasmic reticulum membrane. The enzyme 1-acyl-sn-glycerol-3-phosphate acyltransferase converts LPA into phosphatidic acid (1,2-diacyl-sn-glycerol 3-phosphate) by esterifying an acyl-group to the sn-2 position of the glycerol backbone. Next, phosphatidate phosphatase catalyzes the conversion of phosphatidic acid into diacylglycerol. Last, the enzyme diacylglycerol O-acyltransferase synthesizes triacylglycerol from diacylglycerol and a fatty acyl-CoA.